SRR9274819.asm1 (Gibbons-Lab/2021_microbiome_course_data): Cell Envelope Biosynthesis
Organism: an organism or community that the file does not name
48 reactions and 23 genes.
The model file names no subsystems; reactions are grouped by the subsystem or pathway that their identifiers have in BiGG, VMH, KEGG or MetaCyc, so a group may be only a fragment of its pathway.

- 2 D-Alanine + ATP <=> ADP + D-Alanyl-D-alanine + H+ + Phosphate in the cytosol. D-alanine-D-alanine ligase (reversible) (EC 6.3.2.4), encoded by k141_51_5.
- D-Alanyl-D-alanine + ATP + UDP-N-acetylmuramoyl-L-alanyl-D-gamma-glutamyl-meso-2,6-diaminopimelate => ADP + H+ + Phosphate + UDP-N-acetylmuramoyl-L-alanyl-D-glutamyl-meso-2,6-diaminopimeloyl-D-alanyl-D-alanine in the cytosol. UDP-N-acetylmuramoyl-L-alanyl-D-glutamyl-meso-2,6-diaminopimeloyl-D-alanyl-D-alanine synthetase (EC 6.3.2.10), encoded by k141_1_17.
- Undecaprenyl phosphate + UDP-N-acetylmuramoyl-L-alanyl-D-glutamyl-meso-2,6-diaminopimeloyl-D-alanyl-D-alanine => Undecaprenyl-diphospho-N-acetylmuramoyl-L-alanyl-D-glutamyl-meso-2,6-diaminopimeloyl-D-alanyl-D-alanine + UMP in the cytosol. Phospho-N-acetylmuramoyl-pentapeptide-transferase (meso-2,6-diaminopimelate) (EC 2.7.8.13), encoded by k141_1_16.
- UDP-N-acetyl-D-glucosamine + Undecaprenyl-diphospho-N-acetylmuramoyl-L-alanyl-D-glutamyl-meso-2,6-diaminopimeloyl-D-alanyl-D-alanine => H+ + Undecaprenyl-diphospho-N-acetylmuramoyl-(N-acetylglucosamine)-L-ala-D-glu-meso-2,6-diaminopimeloyl-D-ala-D-ala + UDP in the cytosol. UDP-N-acetylglucosamine-N-acetylmuramyl-(pentapeptide)pyrophosphoryl-undecaprenol N-acetylglucosamine transferase (EC 2.4.1.227), encoded by k141_1_13.
- ATP [cytosol] + CoA [cytosol] + Decanoate (n-C10:0) [periplasm] + H+ [periplasm] => AMP [cytosol] + Decanoyl-CoA (n-C10:0CoA) [cytosol] + H+ [cytosol] + Diphosphate [cytosol]. Fatty-acid-CoA ligase (decanoate transport via vectoral Co-A coupling), encoded by k141_21_15 or k141_59_82.
- Decanoyl-CoA (n-C10:0CoA) + H2O => CoA + Decanoate (n-C10:0) + H+ in the cytosol. Fatty-acid-CoA thioesterase (decanoate) (EC 3.1.2.2), encoded by k141_23_167.
- ATP [cytosol] + CoA [cytosol] + Dodecanoate (n-C12:0) [periplasm] + H+ [periplasm] => AMP [cytosol] + Dodecanoyl-CoA (n-C12:0CoA) [cytosol] + H+ [cytosol] + Diphosphate [cytosol]. Fatty-acid-CoA ligase (dodecanoate transport via vectoral Co-A coupling), encoded by k141_21_15 or k141_59_82.
- Dodecanoyl-CoA (n-C12:0CoA) + H2O => CoA + Dodecanoate (n-C12:0) + H+ in the cytosol. Fatty-acid-CoA thioesterase (dodecanoate) (EC 3.1.2.2), encoded by k141_23_167.
- Acyl carrier protein + ATP + Dodecanoate (n-C12:0) => AMP + Dodecanoyl-ACP (n-C12:0ACP) + Diphosphate in the cytosol. Acyl-[acyl-carrier-protein] synthetase  (n-C12:0) (EC 6.2.1.), encoded by k141_50_22.
- Dodecanoyl-ACP (n-C12:0ACP) + H2O => Acyl carrier protein + Dodecanoate (n-C12:0) + H+ in the cytosol. Fatty-acyl-ACP hydrolase (EC 3.1.2.21), encoded by k141_23_9.
- Acyl carrier protein + ATP + Tetradecenoate (n-C14:1) => AMP + Diphosphate + Cis-tetradec-7-enoyl-[acyl-carrier protein] (n-C14:1) in the cytosol. Acyl-[acyl-carrier-protein] synthetase  (n-C14:1) (EC 6.2.1.20), encoded by k141_50_22.
- H2O + Cis-tetradec-7-enoyl-[acyl-carrier protein] (n-C14:1) => Acyl carrier protein + H+ + Tetradecenoate (n-C14:1) in the cytosol. Fatty-acyl-ACP hydrolase (EC 3.1.2.14), encoded by k141_23_9.
- Acyl carrier protein + ATP + Hexadecenoate (n-C16:1) => AMP + Cis-hexadec-9-enoyl-[acyl-carrier protein] (n-C16:1) + Diphosphate in the cytosol. Acyl-[acyl-carrier-protein] synthetase  (n-C16:1), encoded by k141_50_22.
- H2O + Cis-hexadec-9-enoyl-[acyl-carrier protein] (n-C16:1) => Acyl carrier protein + H+ + Hexadecenoate (n-C16:1) in the cytosol. Fatty-acyl-ACP hydrolase (EC 3.1.2.14), encoded by k141_23_9.
- Acyl carrier protein + ATP + Octanoate (n-C8:0) => AMP + Octanoyl-ACP (n-C8:0ACP) + Diphosphate in the cytosol. Acyl-[acyl-carrier-protein] synthetase  (n-C8:0) (EC 6.2.1.), encoded by k141_50_22.
- H2O + Octanoyl-ACP (n-C8:0ACP) => Acyl carrier protein + H+ + Octanoate (n-C8:0) in the cytosol. Fatty-acyl-ACP hydrolase (EC 3.1.2.21), no gene assigned.
- ATP [cytosol] + CoA [cytosol] + H+ [periplasm] + Tetradecanoate (n-C14:0) [periplasm] => AMP [cytosol] + H+ [cytosol] + Diphosphate [cytosol] + Tetradecanoyl-CoA (n-C14:0CoA) [cytosol]. Fatty-acid-CoA ligase (tetradecanoate transport via vectoral Co-A coupling), encoded by k141_21_15 or k141_59_82.
- H2O + Tetradecanoyl-CoA (n-C14:0CoA) => CoA + H+ + Tetradecanoate (n-C14:0) in the cytosol. Fatty-acid-CoA thioesterase (tetradecanoate) (EC 3.1.2.2), encoded by k141_23_167.
- ATP [cytosol] + CoA [cytosol] + H+ [periplasm] + Tetradecenoate (n-C14:1) [periplasm] => AMP [cytosol] + H+ [cytosol] + Diphosphate [cytosol] + Tetradecenoyl-CoA (n-C14:1CoA) [cytosol]. Fatty-acid-CoA ligase (tetradecenoate transport via vectoral Co-A coupling), encoded by k141_21_15 or k141_59_82.
- H2O + Tetradecenoyl-CoA (n-C14:1CoA) => CoA + H+ + Tetradecenoate (n-C14:1) in the cytosol. Fatty-acid-CoA thioesterase (tetradecenoate), encoded by k141_23_167.
- ATP [cytosol] + CoA [cytosol] + H+ [periplasm] + Hexadecanoate (n-C16:0) [periplasm] => AMP [cytosol] + H+ [cytosol] + Palmitoyl-CoA (n-C16:0CoA) [cytosol] + Diphosphate [cytosol]. Fatty-acid-CoA ligase (hexadecanoate transport via vectoral Co-A coupling), encoded by k141_21_15 or k141_59_82.
- H2O + Palmitoyl-CoA (n-C16:0CoA) => CoA + H+ + Hexadecanoate (n-C16:0) in the cytosol. Fatty-acid-CoA thioesterase (hexadecanoate) (EC 3.1.2.2, 3.1.2.22), encoded by k141_23_167.
- ATP [cytosol] + CoA [cytosol] + H+ [periplasm] + Hexadecenoate (n-C16:1) [periplasm] => AMP [cytosol] + H+ [cytosol] + Hexadecenoyl-CoA (n-C16:1CoA) [cytosol] + Diphosphate [cytosol]. Fatty-acid-CoA ligase (hexadecenoate transport via vectoral Co-A coupling), encoded by k141_21_15 or k141_59_82.
- H2O + Hexadecenoyl-CoA (n-C16:1CoA) => CoA + H+ + Hexadecenoate (n-C16:1) in the cytosol. Fatty-acid-CoA thioesterase (hexadecenoate), encoded by k141_23_167.
- ATP [cytosol] + CoA [cytosol] + H+ [periplasm] + Octadecanoate (n-C18:0) [periplasm] => AMP [cytosol] + H+ [cytosol] + Diphosphate [cytosol] + Stearoyl-CoA (n-C18:0CoA) [cytosol]. Fatty-acid-CoA ligase (octadecanoate transport via vectoral Co-A coupling), encoded by k141_21_15 or k141_59_82.
- H2O + Stearoyl-CoA (n-C18:0CoA) => CoA + H+ + Octadecanoate (n-C18:0) in the cytosol. Fatty-acid-CoA thioesterase (octadecanoate) (EC 3.1.2.2), encoded by k141_23_167.
- ATP [cytosol] + CoA [cytosol] + H+ [periplasm] + Octadecenoate (n-C18:1) [periplasm] => AMP [cytosol] + H+ [cytosol] + Octadecenoyl-CoA (n-C18:1CoA) [cytosol] + Diphosphate [cytosol]. Fatty-acid-CoA ligase (octadecenoate transport via vectoral Co-A coupling), encoded by k141_21_15 or k141_59_82.
- H2O + Octadecenoyl-CoA (n-C18:1CoA) => CoA + H+ + Octadecenoate (n-C18:1) in the cytosol. Fatty-acid-CoA thioesterase (octadecenoate), encoded by k141_23_167.
- ATP [cytosol] + CoA [cytosol] + H+ [periplasm] + Hexanoate (n-C6:0) [periplasm] => AMP [cytosol] + H+ [cytosol] + Hexanoyl-CoA (n-C6:0CoA) [cytosol] + Diphosphate [cytosol]. Fatty-acid-CoA ligase (hexanoate transport via vectoral Co-A coupling), encoded by k141_21_15 or k141_59_82.
- H2O + Hexanoyl-CoA (n-C6:0CoA) => CoA + H+ + Hexanoate (n-C6:0) in the cytosol. Fatty-acid-CoA thioesterase (hexanoate), encoded by k141_23_167.
- ATP [cytosol] + CoA [cytosol] + H+ [periplasm] + Octanoate (n-C8:0) [periplasm] => AMP [cytosol] + H+ [cytosol] + Octanoyl-CoA (n-C8:0CoA) [cytosol] + Diphosphate [cytosol]. Fatty-acid-CoA ligase (octanoate transport via vectoral Co-A coupling), encoded by k141_21_15 or k141_59_82.
- H2O + Octanoyl-CoA (n-C8:0CoA) => CoA + H+ + Octanoate (n-C8:0) in the cytosol. Fatty-acid-CoA thioesterase (octanoate), encoded by k141_23_167.
- Acetyl-CoA + D-Glucosamine 1-phosphate => N-Acetyl-D-glucosamine 1-phosphate + CoA + H+ in the cytosol. Glucosamine-1-phosphate N-acetyltransferase (EC 2.3.1.157, 2.3.1.4), encoded by k141_36_188.
- N-Acetyl-D-glucosamine 1-phosphate + H+ + UTP => Diphosphate + UDP-N-acetyl-D-glucosamine in the cytosol. UDP-N-acetylglucosamine diphosphorylase (EC 2.7.7.23), encoded by k141_36_188.
- Phosphoenolpyruvate + UDP-N-acetyl-D-glucosamine => Phosphate + UDP-N-acetyl-3-O-(1-carboxyvinyl)-D-glucosamine in the cytosol. UDP-N-acetylglucosamine 1-carboxyvinyltransferase (EC 2.5.1.7), encoded by k141_8_21.
- H+ + NADPH + UDP-N-acetyl-3-O-(1-carboxyvinyl)-D-glucosamine => NADP+ + UDP-N-acetylmuramate in the cytosol. UDP-N-acetylenolpyruvoylglucosamine reductase (EC 1.3.1.98), encoded by k141_23_37.
- L-Alanine + ATP + UDP-N-acetylmuramate => ADP + H+ + Phosphate + UDP-N-acetylmuramoyl-L-alanine in the cytosol. UDP-N-acetylmuramoyl-L-alanine synthetase (EC 6.3.2.8), encoded by k141_1_12.
- ATP + D-Glutamate + UDP-N-acetylmuramoyl-L-alanine => ADP + H+ + Phosphate + UDP-N-acetylmuramoyl-L-alanyl-D-glutamate in the cytosol. UDP-N-acetylmuramoyl-L-alanyl-D-glutamate synthetase (EC 6.3.2.9), encoded by k141_1_15.
- Meso-2,6-Diaminoheptanedioate + ATP + UDP-N-acetylmuramoyl-L-alanyl-D-glutamate => ADP + H+ + Phosphate + UDP-N-acetylmuramoyl-L-alanyl-D-gamma-glutamyl-meso-2,6-diaminopimelate in the cytosol. UDP-N-acetylmuramoyl-L-alanyl-D-glutamyl-meso-2,6-diaminopimelate synthetase (EC 6.3.2.13), encoded by k141_1_15 or k141_1_17 or k141_6_146.
- D-Glucose 1-phosphate + H+ + UTP => Diphosphate + UDPglucose in the cytosol. UTP-glucose-1-phosphate uridylyltransferase (irreversible) (EC 2.7.7.64, 2.7.7.9), encoded by k141_22_65 or k141_32_34.
- D-Fructose 6-phosphate + L-Glutamine => D-Glucosamine 6-phosphate + L-Glutamate in the cytosol. Glutamine-fructose-6-phosphate transaminase (EC 2.6.1.16), encoded by k141_64_35.
- D-Glucosamine 1-phosphate <=> D-Glucosamine 6-phosphate in the cytosol. Phosphoglucosamine mutase (EC 5.4.2.10), encoded by k141_64_23.
- D-Glutamate <=> L-Glutamate in the cytosol. Glutamate racemase (EC 5.1.1.3), encoded by k141_35_116.
- H2O + 1D-myo-Inositol 1-phosphate => Myo-Inositol + Phosphate in the cytosol. Myo-inositol 1-phosphatase (EC 3.1.3.25), encoded by k141_35_14.
- H2O + Undecaprenyl diphosphate => H+ + Phosphate + Undecaprenyl phosphate in the cytosol. Undecaprenyl-diphosphatase, encoded by k141_32_16.
- H2O + Undecaprenyl diphosphate => H+ + Phosphate + Undecaprenyl phosphate in the extracellular space. Undecaprenyl-diphosphatase (periplasm), encoded by k141_32_16.
- GDP-D-mannose + H2O => GMP + 2 H+ + D-Mannose 1-phosphate in the cytosol. GDP-mannose phyrophosphatase (EC 3.6.1.-, 3.6.1.21), no gene assigned.
- GDP + H+ + D-Mannose 1-phosphate => GDP-D-mannose + Phosphate in the cytosol. Mannose-1-phosphate guanylyltransferase (GDP) (EC 2.7.7.22), encoded by k141_59_74.